A KEGG organism pathway
Organism: Alteromonas mediterranea DE1 (Prokaryotes > Bacteria > other Gammaproteobacteria > Alteromonas)
Genes are placed on KEGG's reference pathway by orthology. The organism may not use every step.

[Reactions]
- L-Tyrosine => L-Tyrosyl-tRNA(Tyr). ATP + L-Tyrosine + tRNA(Tyr) <=> AMP + Diphosphate + L-Tyrosyl-tRNA(Tyr) (R02918, EC 6.1.1.1). Catalysed by tyrosyl-tRNA synthetase: amad1_15770.
- L-Alanine => L-Alanyl-tRNA. ATP + L-Alanine + tRNA(Ala) <=> AMP + Diphosphate + L-Alanyl-tRNA (R03038, EC 6.1.1.7). Catalysed by alanyl-tRNA synthetase: amad1_05480.
- L-Arginine => L-Arginyl-tRNA(Arg). ATP + L-Arginine + tRNA(Arg) <=> AMP + Diphosphate + L-Arginyl-tRNA(Arg) (R03646, EC 6.1.1.19). Catalysed by arginyl-tRNA synthetase: argS (amad1_06260).
- L-Asparagine => L-Asparaginyl-tRNA(Asn). ATP + L-Asparagine + tRNA(Asn) <=> AMP + Diphosphate + L-Asparaginyl-tRNA(Asn) (R03648, EC 6.1.1.22). Catalysed by asparaginyl-tRNA synthetase: asnC (amad1_07130).
- L-Cysteine => L-Cysteinyl-tRNA(Cys). ATP + L-Cysteine + tRNA(Cys) <=> AMP + Diphosphate + L-Cysteinyl-tRNA(Cys) (R03650, EC 6.1.1.16). Catalysed by cysteinyl-tRNA synthetase: cysS (amad1_12545).
- L-Glutamine => Glutaminyl-tRNA. ATP + L-Glutamine + tRNA(Gln) <=> AMP + Diphosphate + Glutaminyl-tRNA (R03652, EC 6.1.1.18). Catalysed by glutaminyl-tRNA synthetase: amad1_10380.
- Glycine => Glycyl-tRNA(Gly). ATP + Glycine + tRNA(Gly) <=> AMP + Diphosphate + Glycyl-tRNA(Gly) (R03654, EC 6.1.1.14). Catalysed by glycyl-tRNA synthetase alpha chain: glyQ (amad1_00040); glycyl-tRNA synthetase beta chain: glyS (amad1_00035).
- L-Histidine => L-Histidyl-tRNA(His). ATP + L-Histidine + tRNA(His) <=> AMP + Diphosphate + L-Histidyl-tRNA(His) (R03655, EC 6.1.1.21). Catalysed by histidyl-tRNA synthetase: hisS (amad1_13745).
- L-Isoleucine => L-Isoleucyl-tRNA(Ile). ATP + L-Isoleucine + tRNA(Ile) <=> AMP + Diphosphate + L-Isoleucyl-tRNA(Ile) (R03656, EC 6.1.1.5). Catalysed by isoleucyl-tRNA synthetase: ileS (amad1_13565).
- L-Leucine => L-Leucyl-tRNA. ATP + L-Leucine + tRNA(Leu) <=> AMP + Diphosphate + L-Leucyl-tRNA (R03657, EC 6.1.1.4). Catalysed by leucyl-tRNA synthetase: leuS (amad1_09785).
- L-Lysine => L-Lysyl-tRNA. ATP + L-Lysine + tRNA(Lys) <=> AMP + Diphosphate + L-Lysyl-tRNA (R03658, EC 6.1.1.6). Catalysed by lysyl-tRNA synthetase, class II: lysS (amad1_06330).
- L-Methionine => L-Methionyl-tRNA. ATP + L-Methionine + tRNA(Met) <=> AMP + Diphosphate + L-Methionyl-tRNA (R03659, EC 6.1.1.10). Catalysed by methionyl-tRNA synthetase: metG (amad1_12500).
- L-Methionyl-tRNA + 10-Formyltetrahydrofolate <=> Tetrahydrofolate + N-Formylmethionyl-tRNA (R03940, EC 2.1.2.9). Catalysed by methionyl-tRNA formyltransferase: fmt (amad1_00100), amad1_01385, amad1_01725.
- L-Phenylalanine => L-Phenylalanyl-tRNA(Phe). ATP + L-Phenylalanine + tRNA(Phe) <=> AMP + Diphosphate + L-Phenylalanyl-tRNA(Phe) (R03660, EC 6.1.1.20). Catalysed by phenylalanyl-tRNA synthetase alpha chain: amad1_08310; phenylalanyl-tRNA synthetase beta chain: pheT (amad1_08315).
- L-Proline => L-Prolyl-tRNA(Pro). ATP + L-Proline + tRNA(Pro) <=> AMP + Diphosphate + L-Prolyl-tRNA(Pro) (R03661, EC 6.1.1.15). Catalysed by prolyl-tRNA synthetase: amad1_13680.
- L-Serine => L-Seryl-tRNA(Ser). ATP + L-Serine + tRNA(Ser) <=> AMP + Diphosphate + L-Seryl-tRNA(Ser) (R03662, EC 6.1.1.11). Catalysed by seryl-tRNA synthetase: amad1_11060.
- L-Threonine => L-Threonyl-tRNA(Thr). ATP + L-Threonine + tRNA(Thr) <=> AMP + Diphosphate + L-Threonyl-tRNA(Thr) (R03663, EC 6.1.1.3). Catalysed by threonyl-tRNA synthetase: thrS (amad1_08165).
- L-Tryptophan => L-Tryptophanyl-tRNA(Trp). ATP + L-Tryptophan + tRNA(Trp) <=> AMP + Diphosphate + L-Tryptophanyl-tRNA(Trp) (R03664, EC 6.1.1.2). Catalysed by tryptophanyl-tRNA synthetase: amad1_02260.
- L-Valine => L-Valyl-tRNA(Val). ATP + L-Valine + tRNA(Val) <=> AMP + Diphosphate + L-Valyl-tRNA(Val) (R03665, EC 6.1.1.9). Catalysed by valyl-tRNA synthetase: valS (amad1_15990).
- L-Aspartate => L-Aspartyl-tRNA(Asp). tRNA(Asp) + L-Aspartate + ATP <=> L-Aspartyl-tRNA(Asp) + Diphosphate + AMP (R05577, EC 6.1.1.12). Catalysed by aspartyl-tRNA synthetase: aspS (amad1_06895).
- L-Glutamate => L-Glutamyl-tRNA(Glu). tRNA(Glu) + L-Glutamate + ATP <=> L-Glutamyl-tRNA(Glu) + Diphosphate + AMP (R05578, EC 6.1.1.17). Catalysed by glutamyl-tRNA synthetase: amad1_07245.
- L-Serine => L-Seryl-tRNA(Sec). ATP + L-Serine + tRNA(Sec) <=> AMP + Diphosphate + L-Seryl-tRNA(Sec) (R08218, EC 6.1.1.11). Catalysed by seryl-tRNA synthetase: amad1_11060.

[Other genes on the map]
- amad1_t20533: tRNA-Ala [K14218]
- amad1_t20571: tRNA-Ala [K14218]
- amad1_t20629: tRNA-Ala [K14218]
- amad1_t20651: tRNA-Ala [K14218]
- amad1_t20529: tRNA-Arg [K14219]
- amad1_t20543: tRNA-Arg [K14219]
- amad1_t20547: tRNA-Arg [K14219]
- amad1_t20549: tRNA-Arg [K14219]
- amad1_t20643: tRNA-Arg [K14219]
- amad1_t20553: tRNA-Asn [K14220]
- amad1_t20555: tRNA-Asn [K14220]
- amad1_t20601: tRNA-Asp [K14221]
- amad1_t20603: tRNA-Asp [K14221]
- amad1_t20605: tRNA-Asp [K14221]
- amad1_t20607: tRNA-Asp [K14221]
- amad1_t20617: tRNA-Cys [K14222]
- amad1_t20581: tRNA-Gln [K14223]
- amad1_t20587: tRNA-Gln [K14223]
- amad1_t20591: tRNA-Gln [K14223]
- amad1_t20597: tRNA-Gln [K14223]
- amad1_t20573: tRNA-Glu [K14224]
- amad1_t20575: tRNA-Glu [K14224]
- amad1_t20577: tRNA-Glu [K14224]
- amad1_t20579: tRNA-Glu [K14224]
- amad1_t20537: tRNA-Gly [K14225]
- amad1_t20619: tRNA-Gly [K14225]
- amad1_t20655: tRNA-Gly [K14225]
- amad1_t20635: tRNA-His [K14226]
- amad1_t20641: tRNA-His [K14226]
- amad1_t20535: tRNA-Ile [K14227]
- amad1_t20627: tRNA-Ile [K14227]
- amad1_t20649: tRNA-Ile [K14227]
- amad1_t20583: tRNA-Leu [K14228]
- amad1_t20589: tRNA-Leu [K14228]
- amad1_t20593: tRNA-Leu [K14228]
- amad1_t20613: tRNA-Leu [K14228]
- amad1_t20615: tRNA-Leu [K14228]
- amad1_t20633: tRNA-Leu [K14228]
- amad1_t20639: tRNA-Leu [K14228]
- amad1_t20647: tRNA-Leu [K14228]
- amad1_t20557: tRNA-Lys [K14229]
- amad1_t20559: tRNA-Lys [K14229]
- amad1_t20561: tRNA-Lys [K14229]
- amad1_t20541: tRNA-Met [K14230]
- amad1_t20585: tRNA-Met [K14230]
- amad1_t20595: tRNA-Met [K14230]
- amad1_t20609: tRNA-Met [K14230]
- amad1_t20611: tRNA-Met [K14230]
- amad1_t20531: tRNA-Phe [K14231]
- amad1_t20625: tRNA-Pro [K14232]
- amad1_t20631: tRNA-Pro [K14232]
- amad1_t20637: tRNA-Pro [K14232]
- amad1_t20645: tRNA-Pro [K14232]
- amad1_t20545: tRNA-Ser [K14233]
- amad1_t20563: tRNA-Ser [K14233]
- amad1_t20621: tRNA-Ser [K14233]
- amad1_t20623: tRNA-Ser [K14233]
- amad1_t20539: tRNA-Thr [K14234]
- amad1_t20653: tRNA-Thr [K14234]
- amad1_t20659: tRNA-Thr [K14234]
- amad1_t20551: tRNA-Trp [K14235]
- amad1_t20661: tRNA-Trp [K14235]
- amad1_t20657: tRNA-Tyr [K14236]
- amad1_t20565: tRNA-Val [K14237]
- amad1_t20567: tRNA-Val [K14237]
- amad1_t20569: tRNA-Val [K14237]
- amad1_t20599: tRNA-Val [K14237]

Name of this pathway: Aminoacyl-tRNA biosynthesis - Alteromonas mediterranea DE1
KEGG pathway amaa00970
Class: Genetic Information Processing > Translation
